Pathway: Aminobenzoate degradation - Thalassolituus oleivorans R6-15
KEGG pathway tor00627
Organism: Thalassolituus oleivorans R6-15 (Prokaryotes > Bacteria > other Gammaproteobacteria > Thalassolituus)
Genes are placed on KEGG's reference pathway by orthology. The organism may not use every step.
Class: Metabolism > Xenobiotics biodegradation and metabolism

Reactions:
Phenol => 4-Hydroxybenzoate. 4-Hydroxybenzoate <=> Phenol + CO2 (R01238, EC 4.1.1.61). Catalysed by flavin prenyltransferase: R615_14070.
Thiobenzamide => Thiobenzamide S-oxide. Thiobenzamide + Oxygen + NADPH + H+ <=> Thiobenzamide S-oxide + NADP+ + H2O (R07836, EC 1.14.13.-). Catalysed by monooxygenase: R615_13800, R615_13860.
Thiobenzamide S-oxide => Thiobenzamide S,S-dioxide. Thiobenzamide S-oxide + NADPH + H+ + Oxygen <=> Thiobenzamide S,S-dioxide + NADP+ + H2O (R07837, EC 1.14.13.-). Catalysed by monooxygenase: R615_13800, R615_13860.
Benzamide => Benzoate. Benzamide + H2O <=> Benzoate + Ammonia (R05590, EC 3.5.1.4). Catalysed by amidase: R615_10640, amiE (R615_04245).
